One subsystem of MegaModel for ASV00053 from 10 GCFs (ModelSEED/ProjectNotebooks), a genome-scale metabolic model of an organism or community that the file does not name: 36 reactions and 36 genes.
The model file names no subsystems; reactions are grouped by the subsystem or pathway that their identifiers have in BiGG, VMH, KEGG or MetaCyc, so a group may be only a fragment of its pathway.

- Acetoacetyl-ACP + H+ + NADPH <-> (3R)-3-Hydroxyacyl-[acyl-carrier protein] + NADP+ in the cytosol. 3-oxoacyl-[acyl-carrier-protein] reductase (n-C4:0) (EC 1.1.1.100), encoded by SPAF_RS00905. MetaNetX MNXR74285.
- Malonyl-[acyl-carrier protein] + Octanoyl-ACP (n-C8:0ACP) + H+ -> CO2 + 3-Oxodecanoyl-[acyl-carrier protein] + acyl carrier protein in the cytosol. 3-oxoacyl-[acyl-carrier-protein] synthase (n-C10:0) (EC 2.3.1.41), encoded by SPAF_RS00885 and SPAF_RS00910. MetaNetX MNXR81380.
- 3-Oxodecanoyl-[acyl-carrier protein] + H+ + NADPH <-> (R)-3-Hydroxydecanoyl-[acyl-carrier protein] + NADP+ in the cytosol. 3-oxoacyl-[acyl-carrier-protein] reductase (n-C10:0) (EC 1.1.1.100), encoded by SPAF_RS00905. MetaNetX MNXR68183.
- Decanoyl-ACP (n-C10:0ACP) + H+ + Malonyl-[acyl-carrier protein] -> 3-Oxododecanoyl-[acyl-carrier protein] + acyl carrier protein + CO2 in the cytosol. 3-oxoacyl-[acyl-carrier-protein] synthase (n-C12:0) (EC 2.3.1.41), encoded by SPAF_RS00885 and SPAF_RS00910. MetaNetX MNXR81381.
- 3-Oxododecanoyl-[acyl-carrier protein] + H+ + NADPH <-> (R)-3-Hydroxydodecanoyl-[acyl-carrier protein] + NADP+ in the cytosol. 3-oxoacyl-[acyl-carrier-protein] reductase (n-C12:0) (EC 1.1.1.100), encoded by SPAF_RS00905. MetaNetX MNXR68184.
- Dodecanoyl-ACP (n-C12:0ACP) + H+ + Malonyl-[acyl-carrier protein] -> 3-Oxotetradecanoyl-[acyl-carrier protein] + acyl carrier protein + CO2 in the cytosol. 3-oxoacyl-[acyl-carrier-protein] synthase (n-C14:0) (EC 2.3.1.41), encoded by SPAF_RS00885 and SPAF_RS00910. MetaNetX MNXR81382.
- 3-Oxotetradecanoyl-[acyl-carrier protein] + H+ + NADPH <-> (R)-3-Hydroxytetradecanoyl-[acyl-carrier protein] + NADP+ in the cytosol. 3-oxoacyl-[acyl-carrier-protein] reductase (n-C14:0) (EC 1.1.1.100), encoded by SPAF_RS00905. MetaNetX MNXR68185.
- Myristoyl-ACP (n-C14:0ACP) + H+ + Malonyl-[acyl-carrier protein] -> 3-Oxohexadecanoyl-[acyl-carrier protein] + acyl carrier protein + CO2 in the cytosol. 3-oxoacyl-[acyl-carrier-protein] synthase (n-C16:0) (EC 2.3.1.41), encoded by SPAF_RS00910 and SPAF_RS00885. MetaNetX MNXR81383.
- 3-Oxohexadecanoyl-[acyl-carrier protein] + H+ + NADPH <-> R-3-hydroxypalmitoyl-[acyl-carrier protein] + NADP+ in the cytosol. 3-oxoacyl-[acyl-carrier-protein] reductase (n-C16:0) (EC 1.1.1.100), encoded by SPAF_RS00905. MetaNetX MNXR68186.
- Palmitoyl-ACP (n-C16:0ACP) + H+ + Malonyl-[acyl-carrier protein] -> 3-Oxooctadecanoyl-[acyl-carrier protein] + acyl carrier protein + CO2 in the cytosol. 3-oxoacyl-[acyl-carrier-protein] synthase (n-C18:0) (EC 2.3.1.41), encoded by SPAF_RS00885 and SPAF_RS00910. MetaNetX MNXR79893.
- 3-Oxooctadecanoyl-[acyl-carrier protein] + H+ + NADPH <-> (R)-3-Hydroxyoctadecanoyl-[acyl-carrier protein] + NADP+ in the cytosol. 3-oxoacyl-[acyl-carrier-protein] reductase (n-C18:0) (EC 1.1.1.100), encoded by SPAF_RS00905. MetaNetX MNXR27735.
- Butyryl-ACP (n-C4:0ACP) + H+ + Malonyl-[acyl-carrier protein] -> 3-Oxohexanoyl-[acyl-carrier protein] + acyl carrier protein + CO2 in the cytosol. 3-oxoacyl-[acyl-carrier-protein] synthase (n-C6:0) (EC 2.3.1.41), encoded by SPAF_RS00910 and SPAF_RS00885. MetaNetX MNXR81385.
- 3-Oxohexanoyl-[acyl-carrier protein] + H+ + NADPH <-> (R)-3-Hydroxyhexanoyl-[acyl-carrier protein] + NADP+ in the cytosol. 3-oxoacyl-[acyl-carrier-protein] reductase (n-C6:0) (EC 1.1.1.100), encoded by SPAF_RS00905. MetaNetX MNXR68190.
- Hexanoyl-ACP (n-C6:0ACP) + H+ + Malonyl-[acyl-carrier protein] -> 3-Oxooctanoyl-[acyl-carrier protein] + acyl carrier protein + CO2 in the cytosol. 3-oxoacyl-[acyl-carrier-protein] synthase (n-C8:0) (EC 2.3.1.41), encoded by SPAF_RS00910 and SPAF_RS00885. MetaNetX MNXR81386.
- 3-Oxooctanoyl-[acyl-carrier protein] + H+ + NADPH <-> (R)-3-Hydroxyoctanoyl-[acyl-carrier protein] + NADP+ in the cytosol. 3-oxoacyl-[acyl-carrier-protein] reductase (n-C8:0) (EC 1.1.1.100), encoded by SPAF_RS00905. MetaNetX MNXR68191.
- Ethanolamine -> Acetaldehyde + Ammonium in the cytosol. Ethanolamine ammonia-lyase (EC 4.3.1.7), encoded by SPAF_RS00325 or WP_003013885.1. Rhea 15316; KEGG R00749; MetaNetX MNXR97968.
- D-Glucosamine 1-phosphate + Acetyl-CoA -> N-Acetyl-D-glucosamine 1-phosphate + CoA + H+ in the cytosol. glucosamine-1-phosphate N-acetyltransferase (EC 2.3.1.157), encoded by 1114965.3.651_5_4.peg. MetaNetX MNXR2417.
- N-Acetyl-D-glucosamine 1-phosphate + H+ + UTP -> Diphosphate + UDP-N-acetyl-alpha-D-glucosamine(2-) in the cytosol. UDP-N-Acetylglucosamine Diphosphorylase (EC 2.7.7.23), encoded by 1114965.3.651_5_4.peg. MetaNetX MNXR105033.
- UDP-N-acetyl-alpha-D-glucosamine(2-) + Undecaprenyl phosphate -> UMP + Undecaprenyl diphospho N-acetyl-glucosamine in the cytosol. UDP-N-acetylglucosamine:undecaprenylphosphate N-acetylglucosamine -1-phosphate transferase (EC 2.7.8.33), encoded by SPAF_RS02750. MetaNetX MNXR81467.
- UDP-N-acetyl-alpha-D-glucosamine(2-) <-> UDP-N-acetyl-D-mannosamine in the cytosol. UDP-N-acetylglucosamine 2-epimerase (EC 5.1.3.14), encoded by SPAF_RS01570 or WP_013904298.1 or SPAF_RS09845 or WP_014712773.1. MetaNetX MNXR55976.
- UDP-N-acetyl-alpha-D-glucosamine(2-) + Undecaprenyl-diphospho-N-acetylmuramoyl-L-alanyl-D-glutamyl-meso-2,6-diaminopimeloyl-D-alanyl-D-alanine -> H+ + Undecaprenyl-diphospho-N-acetylmuramoyl-(N-acetylglucosamine)-L-ala-D-glu-meso-2,6-diaminopimeloyl-D-ala-D-ala + UDP in the cytosol. UDP-N-acetylglucosamine-N-acetylmuramyl-(pentapeptide)pyrophosphoryl-undecaprenol N-acetylglucosamine transferase (EC 2.4.1.227), encoded by SPAF_RS03145 or WP_014712979.1. MetaNetX MNXR55985.
- dTTP + D-Glucose 1-phosphate + H+ -> dTDP-glucose(2-) + Diphosphate in the cytosol. Glucose-1-Phosphate Thymidylyltransferase (EC 2.7.7.24), encoded by SPAF_RS06830 or WP_003016930.1. MetaNetX MNXR69063.
- dTDP-glucose(2-) -> dTDP-4-dehydro-6-deoxy-alpha-D-glucose(2-) + H2O in the cytosol. DTDPglucose 4, 6-Dehydratase (EC 4.2.1.46), encoded by WP_003002700.1 or SPAF_RS06820. MetaNetX MNXR5009.
- dTDP-4-dehydro-6-deoxy-alpha-D-glucose(2-) -> dTDP-4-dehydro-6-deoxy-L-mannose(2-) in the cytosol. DTDP-4-Dehydrorhamnose 3, 5-Epimerase (EC 5.1.3.13), encoded by WP_014713555.1 or SPAF_RS06825. MetaNetX MNXR74752.
- D-Fructose 6-phosphate + L-glutamine -> D-Glucosamine 6-phosphate + L-glutamate in the cytosol. Glutamine-Fructose-6-Phosphate Transaminase (EC 2.6.1.16), encoded by 1114965.3.358.peg. MetaNetX MNXR100107.
- D-Glucosamine 1-phosphate <-> D-Glucosamine 6-phosphate in the cytosol. phosphoglucosamine mutase (EC 5.4.2.10), encoded by 1114965.3.737_3.peg. MetaNetX MNXR4183.
- D-Glutamate <-> L-glutamate in the cytosol. glutamate racemase (EC 5.1.1.3), encoded by 1114965.3.1531.peg. MetaNetX MNXR31606.
- 1D-myo-inositol 1-phosphate(2-) + H2O -> myo-inositol + phosphate in the cytosol. Myo-Inositol 1-Phosphatase (EC 3.1.3.25), encoded by SPAF_RS04160. Rhea 27673; KEGG R01185; MetaNetX MNXR101570.
- H+ + NADPH + UDP-N-acetyl-3-O-(1-carboxyvinyl)-D-glucosamine -> NADP+ + UDP-N-acetylmuramate in the cytosol. UDP-N-acetylenolpyruvoylglucosamine reductase (EC 1.1.1.158), encoded by WP_041818133.1 or SPAF_RS06495 or WP_041826356.1. MetaNetX MNXR55988.
- UDP-N-acetylmuramate + L-alanine + ATP -> ADP + H+ + phosphate + UDP-N-acetylmuramoyl-L-alanine in the cytosol. UDP-N-acetylmuramoyl-L-alanine synthetase (EC 6.3.2.8), encoded by SPAF_RS08025. MetaNetX MNXR55986.
- UDP-N-acetylmuramoyl-L-alanine + ATP + D-Glutamate -> ADP + H+ + phosphate + UDP-N-acetylmuramoyl-L-alanyl-D-glutamate in the cytosol. UDP-N-acetylmuramoyl-L-alanyl-D-glutamate synthetase (EC 6.3.2.9), encoded by WP_003017934.1 or SPAF_RS03140. MetaNetX MNXR5205.
- UDP-N-acetylmuramoyl-L-alanyl-D-glutamate + meso-2,6-Diaminoheptanedioate + ATP -> UDP-N-acetylmuramoyl-L-alanyl-D-gamma-glutamyl-meso-2,6-diaminopimelate + ADP + H+ + phosphate in the cytosol. UDP-N-acetylmuramoyl-L-alanyl-D-glutamyl-meso-2,6-diaminopimelate synthetase (EC 6.3.2.13), encoded by WP_014713711.1 or WP_014713709.1. MetaNetX MNXR5186.
- D-Alanyl-D-alanine + ATP + UDP-N-acetylmuramoyl-L-alanyl-D-gamma-glutamyl-meso-2,6-diaminopimelate -> ADP + H+ + phosphate + UDP-N-acetylmuramoyl-L-alanyl-D-glutamyl-meso-2,6-diaminopimeloyl-D-alanyl-D-alanine in the cytosol. UDP-N-acetylmuramoyl-L-alanyl-D-glutamyl-meso-2,6-diaminopimeloyl-D-alanyl-D-alanine synthetase (EC 6.3.2.15), no gene assigned. MetaNetX MNXR5251.
- UDP-N-acetylmuramoyl-L-alanyl-D-glutamyl-meso-2,6-diaminopimeloyl-D-alanyl-D-alanine + Undecaprenyl phosphate -> Undecaprenyl-diphospho-N-acetylmuramoyl-L-alanyl-D-glutamyl-meso-2,6-diaminopimeloyl-D-alanyl-D-alanine + UMP in the cytosol. phospho-N-acetylmuramoyl-pentapeptide-transferase (meso-2,6-diaminopimelate) (EC 2.7.8.13), encoded by SPAF_RS01120 or WP_014712720.1. MetaNetX MNXR4101.
- H2O + Undecaprenyl diphosphate -> H+ + phosphate + Undecaprenyl phosphate in the cytosol. undecaprenyl-diphosphatase (EC 3.6.1.27), encoded by SPAF_RS02740 or WP_013904699.1. MetaNetX MNXR55989.
- UDP-D-galactose(2-) -> UDP-D-galacto-1,4-furanose in the cytosol. UDPgalactopyranose mutase (EC 5.4.99.9), encoded by g.3629.peg.615. MetaNetX MNXR55999.

Genes: SPAF_RS00905, SPAF_RS00885, SPAF_RS00910, SPAF_RS02750, SPAF_RS00325, WP_003013885.1, 1114965.3.651_5_4.peg, SPAF_RS06830, WP_003016930.1, 1114965.3.358.peg, 1114965.3.1531.peg, SPAF_RS04160, SPAF_RS01120, WP_014712720.1, 1114965.3.737_3.peg, WP_014713555.1, SPAF_RS06825, WP_003002700.1, SPAF_RS06820, WP_014713711.1, WP_014713709.1, SPAF_RS01570, WP_013904298.1, SPAF_RS09845, WP_014712773.1, SPAF_RS03145, WP_014712979.1, WP_003017934.1, SPAF_RS03140, SPAF_RS08025, WP_041818133.1, SPAF_RS06495, WP_041826356.1, SPAF_RS02740, WP_013904699.1, g.3629.peg.615

Subsystem: Cell Envelope Biosynthesis